Pathway: Glycerolipid metabolism - Thermomonas sp. XSG
KEGG pathway thex00561
Organism: Thermomonas sp. XSG (Prokaryotes > Bacteria > other Gammaproteobacteria > Thermomonas)
Projected from a reference pathway through KEGG orthologs, so not all of it need apply to this organism.
Only part of this genome's gene assignments is listed here.
Class: Metabolism > Lipid metabolism

Reactions
sn-Glycerol 3-phosphate => 1-Acyl-sn-glycerol 3-phosphate. sn-Glycerol 3-phosphate + Acyl-CoA <=> 1-Acyl-sn-glycerol 3-phosphate + CoA (R00851, EC 2.3.1.15). Catalysed by glycerol-3-phosphate O-acyltransferase: plsB (ICG51_001519).
Acyl phosphate + sn-Glycerol 3-phosphate => 1-Acyl-sn-glycerol 3-phosphate. Acyl phosphate + sn-Glycerol 3-phosphate <=> 1-Acyl-sn-glycerol 3-phosphate + Orthophosphate (R12241, EC 2.3.1.275). Catalysed by acyl phosphate:glycerol-3-phosphate acyltransferase: plsY (ICG51_001236).
1,2-Diacyl-sn-glycerol => Phosphatidate. ATP + 1,2-Diacyl-sn-glycerol <=> ADP + Phosphatidate (R02240, EC 2.7.1.107). Catalysed by diacylglycerol kinase (ATP): ICG51_000891.
